Drug metabolism - cytochrome P450 in Lactiplantibacillus plantarum
Subsystem of Lactobacillus plantarum strain Nizo2535 (Tjmoutinho/Lactobacillus), a genome-scale metabolic model of Lactiplantibacillus plantarum. It holds 3 reactions and 6 genes.
The model file names no subsystems; reactions are grouped by the subsystem or pathway that their identifiers have in BiGG, VMH, KEGG or MetaCyc, so a group may be only a fragment of its pathway.

- NAD + 4-Hydroxy-5-phenyltetrahydro-1,3-oxazin-2-one ⇌ NADH + H+ + 5-Phenyl-1,3-oxazinane-2,4-dione in the cytosol. 4-hydroxy-5-phenyltetrahydro-1,3-oxazin-2-one:NAD+ oxidoreductase (EC 1.1.1.1), encoded by 1590_._207_._peg_._1192 or 1590_._207_._peg_._182 or 1590_._207_._peg_._2190 or 1590_._207_._peg_._515 or 1590_._207_._peg_._560 or 1590_._207_._peg_._690.
- NADH + H+ + Aldophosphamide ⇌ NAD + Alcophosphamide in the cytosol. alcophosphamide:NAD+ oxidoreductase (EC 1.1.1.1), encoded by 1590_._207_._peg_._1192 or 1590_._207_._peg_._182 or 1590_._207_._peg_._2190 or 1590_._207_._peg_._515 or 1590_._207_._peg_._560 or 1590_._207_._peg_._690.
- NAD + 2-Phenyl-1,3-propanediol monocarbamate ⇌ NADH + H+ + 3-Carbamoyl-2-phenylpropionaldehyde in the cytosol. 2-phenyl-1,3-propanediol monocarbamate:NAD+ oxidoreductase (EC 1.1.1.1), encoded by 1590_._207_._peg_._1192 or 1590_._207_._peg_._182 or 1590_._207_._peg_._2190 or 1590_._207_._peg_._515 or 1590_._207_._peg_._560 or 1590_._207_._peg_._690.

Genes: 1590_._207_._peg_._1192, 1590_._207_._peg_._182, 1590_._207_._peg_._2190, 1590_._207_._peg_._515, 1590_._207_._peg_._560, 1590_._207_._peg_._690